Histidine metabolism in an organism or community that the file does not name
Subsystem of MethanosarcinaBarkeri.mdl (vicru93/Community-scale-metabolic-modelling-in-AD), a genome-scale metabolic model of an organism or community that the file does not name. It holds 12 reactions and 25 genes.
The model file names no subsystems; reactions are grouped by the subsystem or pathway that their identifiers have in BiGG, VMH, KEGG or MetaCyc, so a group may be only a fragment of its pathway.

1. 5-Amino-2-oxopentanoate:2-oxoglutarate aminotransferase (rxn02320_c0), EC 2.6.1.9
   2-Oxoglutarate + L-histidinol-phosphate <=> L-Glutamate + imidazole acetol-phosphate  (cytosol)
   Genes: MethanosarcinaBarkeri.CDS.1789
   Rhea 23747; KEGG R03243; MetaNetX MNXR95852

2. N-Formyl-L-glutamate amidohydrolase (rxn00375_c0), EC 3.5.1.68
   H2O + N-Formyl-L-glutamate <=> L-Glutamate + Formate  (cytosol)
   Genes: MethanosarcinaBarkeri.CDS.4523 and MethanosarcinaBarkeri.CDS.4523_mRNA
   Rhea 12479; KEGG R00525; MetaNetX MNXR101945

3. 1-(5-phospho-D-ribosyl)-ATP:diphosphate phospho-alpha-D-ribosyl-transferase (rxn00789_c0), EC 2.4.2.17
   ATP + PRPP => PPi + H+ + Phosphoribosyl-ATP  (cytosol)
   Genes: MethanosarcinaBarkeri.CDS.2515
   Rhea 18476; KEGG R01071; MetaNetX MNXR96132, MNXR139023

4. Phosphoribosyl-ATP pyrophosphohydrolase (rxn02834_c0), EC 3.6.1.31
   H2O + Phosphoribosyl-ATP => PPi + 2 H+ + Phosphoribosyl-AMP  (cytosol)
   Genes: MethanosarcinaBarkeri.CDS.3914 and MethanosarcinaBarkeri.CDS.3914_mRNA and MethanosarcinaBarkeri.CDS.2471
   Rhea 22831, 22829; KEGG R04035; MetaNetX MNXR139237, MNXR103155

5. 1-(5-phospho-D-ribosyl)-AMP 1,6-hydrolase (rxn02835_c0), EC 3.5.4.19
   H2O + Phosphoribosyl-AMP <=> phosphoribosylformiminoaicar-phosphate  (cytosol)
   Genes: MethanosarcinaBarkeri.CDS.108 and MethanosarcinaBarkeri.CDS.108_mRNA and MethanosarcinaBarkeri.CDS.2471
   Rhea 20052, 20050; KEGG R04037; MetaNetX MNXR103154

6. N-(5'-Phospho-D-ribosylformimino)-5-amino-1- (5''-phospho-D-ribosyl)-4-imidazolecarboxamide ketol-isomerase (rxn03175_c0), EC 5.3.1.16
   H+ + phosphoribosylformiminoaicar-phosphate <=> phosphoribulosylformimino-AICAR-phosphate  (cytosol)
   Genes: MethanosarcinaBarkeri.CDS.2516_mRNA and MethanosarcinaBarkeri.CDS.2516
   Rhea 15470, 15472; KEGG R04640; MetaNetX MNXR103169

7. Imidazole-glycerol-3-phosphate synthase (rxn03135_c0), EC 2.4.2.-, 4.3.2.10, 4.1.3.-
   L-Glutamine + phosphoribulosylformimino-AICAR-phosphate => L-Glutamate + 2 H+ + D-erythro-imidazol-glycerol-phosphate + AICAR  (cytosol)
   Genes: MethanosarcinaBarkeri.CDS.1970_mRNA and MethanosarcinaBarkeri.CDS.4794 and MethanosarcinaBarkeri.CDS.1970 and MethanosarcinaBarkeri.CDS.4794_mRNA
   Rhea 24795, 24796; KEGG R04558; MetaNetX MNXR100811

8. D-erythro-1-(Imidazol-4-yl)glycerol 3-phosphate hydro-lyase (rxn02473_c0), EC 4.2.1.19
   D-erythro-imidazol-glycerol-phosphate => H2O + imidazole acetol-phosphate  (cytosol)
   Genes: MethanosarcinaBarkeri.CDS.2517 and MethanosarcinaBarkeri.CDS.2517_mRNA
   Rhea 11043, 11041; KEGG R03457; MetaNetX MNXR100813

9. Imidazole acetaldehyde:NAD+ oxidoreductase (rxn02853_c0), EC 1.2.1.3
   H2O + NAD + Imidazole acetaldehyde => NADH + 2 H+ + 4-Imidazoleacetate  (cytosol)
   Genes: MethanosarcinaBarkeri.CDS.1005 and MethanosarcinaBarkeri.CDS.1094_mRNA and MethanosarcinaBarkeri.CDS.4105 and MethanosarcinaBarkeri.CDS.1094 and MethanosarcinaBarkeri.CDS.1005_mRNA and MethanosarcinaBarkeri.CDS.4105_mRNA
   Rhea 31060, 31062; KEGG R04065; MetaNetX MNXR95745

10. L-Histidinol-phosphate phosphohydrolase (rxn02160_c0), EC 3.1.3.15
   H2O + L-histidinol-phosphate => Phosphate + L-Histidinol  (cytosol)
   Rhea 14466, 14468; KEGG R03013; MetaNetX MNXR100642

11. L-Histidinol:NAD+ oxidoreductase (rxn02159_c0), EC 1.1.1.23
   NAD + L-Histidinol <=> NADH + H+ + L-Histidinal  (cytosol)
   Genes: MethanosarcinaBarkeri.CDS.3203_mRNA and MethanosarcinaBarkeri.CDS.3203
   Rhea 33802, 33800; KEGG R03012; MetaNetX MNXR107887

12. L-Histidinal:NAD+ oxidoreductase (rxn00863_c0), EC 1.1.1.23
   H2O + NAD + L-Histidinal => NADH + 2 H+ + L-Histidine  (cytosol)
   Genes: MethanosarcinaBarkeri.CDS.3203_mRNA and MethanosarcinaBarkeri.CDS.3203
   Rhea 33804, 33806; KEGG R01163; MetaNetX MNXR106847

Genes: MethanosarcinaBarkeri.CDS.1789, MethanosarcinaBarkeri.CDS.2515, MethanosarcinaBarkeri.CDS.3203_mRNA, MethanosarcinaBarkeri.CDS.3203, MethanosarcinaBarkeri.CDS.4523, MethanosarcinaBarkeri.CDS.4523_mRNA, MethanosarcinaBarkeri.CDS.108, MethanosarcinaBarkeri.CDS.108_mRNA, MethanosarcinaBarkeri.CDS.2471, MethanosarcinaBarkeri.CDS.2516_mRNA, MethanosarcinaBarkeri.CDS.2516, MethanosarcinaBarkeri.CDS.1970_mRNA, MethanosarcinaBarkeri.CDS.4794, MethanosarcinaBarkeri.CDS.1970, MethanosarcinaBarkeri.CDS.4794_mRNA, MethanosarcinaBarkeri.CDS.1005, MethanosarcinaBarkeri.CDS.1094_mRNA, MethanosarcinaBarkeri.CDS.4105, MethanosarcinaBarkeri.CDS.1094, MethanosarcinaBarkeri.CDS.1005_mRNA, MethanosarcinaBarkeri.CDS.4105_mRNA, MethanosarcinaBarkeri.CDS.3914, MethanosarcinaBarkeri.CDS.3914_mRNA, MethanosarcinaBarkeri.CDS.2517, MethanosarcinaBarkeri.CDS.2517_mRNA